KBase model GCF_000189415.1: Purine metabolism
Organism: Weeksella virosa DSM 16922
48 reactions and 32 genes.
The model file names no subsystems; reactions are grouped by the subsystem or pathway that their identifiers have in BiGG, VMH, KEGG or MetaCyc, so a group may be only a fragment of its pathway.

reaction | equation | compartment | EC | gene rule | PMID
rxn00242_c0: guanosine-3',5'-bis(diphosphate) 3'-diphosphohydrolase | H2O + Guanosine 3',5'-bis(diphosphate) → PPi + GDP | cytosol | 3.1.7.2 | WEEVI_RS09065 | -
rxn00097_c0: ATP:AMP phosphotransferase | ATP + AMP + H+ ⇌ 2 ADP | cytosol | 2.7.4.3 | WEEVI_RS07010 | -
rxn02938_c0: 1-(5-Phospho-D-ribosyl)-5-amino-4-imidazolecarboxylate carboxy-lyase | H+ + 5'-Phosphoribosyl-4-carboxy-5-aminoimidazole → CO2 + AIR | cytosol | 4.1.1.21 | (WEEVI_RS03795 and WEEVI_RS03800) or WEEVI_RS03795 or WEEVI_RS03800 | -
rxn02937_c0: 2-(Formamido)-N1-(5-phosphoribosyl)acetamidine cyclo-ligase (ADP-forming) | ATP + 5'-Phosphoribosylformylglycinamidine ⇌ ADP + Phosphate + H+ + AIR | cytosol | 6.3.3.1 | WEEVI_RS08335 | -
rxn04457_c0: rxn04457 | 5-Hydroxy-2-oxo-4-ureido-2,5-dihydro-1H-imidazole-5-carboxylate → CO2 + (R)-Allantoin | cytosol | - | - | -
rxn00790_c0: 5-phosphoribosylamine:diphosphate phospho-alpha-D-ribosyltransferase (glutamate-amidating) | H2O + L-Glutamine + PRPP → PPi + L-Glutamate + H+ + 5-Phosphoribosylamine | cytosol | 2.4.2.14 | WEEVI_RS08330 | -
rxn02895_c0: 5-Phospho-D-ribosylamine:glycine ligase (ADP-forming) | ATP + Glycine + 5-Phosphoribosylamine → ADP + Phosphate + H+ + GAR | cytosol | 6.3.4.13 | WEEVI_RS07905 | -
rxn03004_c0: 10-Formyltetrahydrofolate:5'-phosphoribosylglycinamide formyltransferase | 10-Formyltetrahydrofolate + GAR ⇌ H+ + Tetrahydrofolate + N-Formyl-GAR | cytosol | 2.1.2.2 | WEEVI_RS07895 | -
rxn03137_c0: 10-Formyltetrahydrofolate:5'-phosphoribosyl-5-amino-4-imidazolecarboxamide formyltransferase | 10-Formyltetrahydrofolate + AICAR ⇌ Tetrahydrofolate + FAICAR | cytosol | 2.1.2.3 | WEEVI_RS07900 | -
rxn00832_c0: IMP 1,2-hydrolase (decyclizing) | H2O + IMP ⇌ FAICAR | cytosol | 2.1.2.3, 3.5.4.10 | WEEVI_RS07900 | -
rxn03084_c0: 5'-Phosphoribosylformylglycinamide:L-glutamine amido-ligase (ADP-forming) | H2O + ATP + L-Glutamine + N-Formyl-GAR → ADP + Phosphate + L-Glutamate + H+ + 5'-Phosphoribosylformylglycinamidine | cytosol | 6.3.5.3 | WEEVI_RS08320 | -
rxn00237_c0: ATP:GDP phosphotransferase | ATP + GDP ⇌ ADP + GTP | cytosol | 2.7.4.6 | WEEVI_RS03230 | -
rxn00132_c0: Adenosine 5'-monophosphate phosphohydrolase | H2O + AMP → Phosphate + Adenosine | cytosol | 3.1.3.5 | WEEVI_RS10345 and WEEVI_RS04310 and WEEVI_RS10350 | -
rxn01138_c0: Adenosine:phosphate alpha-D-ribosyltransferase | Phosphate + Adenosine ⇌ Adenine + Ribose 1-phosphate | cytosol | 2.4.2.1 | WEEVI_RS08720 and WEEVI_RS10115 | -
rxn00139_c0: AMP:diphosphate phospho-D-ribosyltransferase | PRPP + Adenine → PPi + AMP + H+ | cytosol | 2.4.2.7, 2.4.2.8 | WEEVI_RS10800 | -
rxn01859_c0: Deoxyadenosine:orthophosphate ribosyltransferase | Phosphate + Deoxyadenosine ⇌ Adenine + deoxyribose-1-phosphate | cytosol | 2.4.2.1 | WEEVI_RS08720 and WEEVI_RS10115 | -
rxn01446_c0: Deoxyguanosine:orthophosphate ribosyltransferase | Phosphate + Deoxyguanosine ⇌ Guanine + deoxyribose-1-phosphate | cytosol | 2.4.2.1, 2.4.2.4 | WEEVI_RS08720 and WEEVI_RS10115 | -
rxn01548_c0: guanosine:phosphate alpha-D-ribosyltransferase | Phosphate + Guanosine ⇌ Guanine + Ribose 1-phosphate | cytosol | 2.4.2.1, 2.4.2.15 | WEEVI_RS08720 and WEEVI_RS10115 | -
rxn00915_c0: GMP:diphosphate 5-phospho-alpha-D-ribosyltransferase | PRPP + Guanine → PPi + H+ + GMP | cytosol | 2.4.2.22, 2.4.2.7, 2.4.2.8 | WEEVI_RS07005 | -
rxn00913_c0: Guanosine 5'-monophosphate phosphohydrolase | H2O + GMP → Phosphate + Guanosine | cytosol | 3.1.3.5 | WEEVI_RS10345 and WEEVI_RS04310 and WEEVI_RS10350 | -
rxn00239_c0: ATP:GMP phosphotransferase | ATP + H+ + GMP ⇌ ADP + GDP | cytosol | 2.7.4.8 | WEEVI_RS01900 | -
rxn01358_c0: inosine:phosphate alpha-D-ribosyltransferase | Phosphate + Inosine ⇌ HYXN + Ribose 1-phosphate | cytosol | 2.4.2.1, 2.4.2.15 | WEEVI_RS08720 and WEEVI_RS10115 | -
rxn00836_c0: IMP:diphosphate phospho-D-ribosyltransferase | PRPP + HYXN → PPi + H+ + IMP | cytosol | 2.4.2.8 | WEEVI_RS07005 | -
rxn00838_c0: IMP:L-aspartate ligase (GDP-forming) | GTP + L-Aspartate + IMP → Phosphate + GDP + 2 H+ + Adenylosuccinate | cytosol | 6.3.4.4 | WEEVI_RS00125 | -
rxn00800_c0: N6-(1,2-dicarboxyethyl)AMP AMP-lyase (fumarate-forming) | Adenylosuccinate ⇌ AMP + Fumarate | cytosol | 4.3.2.2 | WEEVI_RS00135 | -
rxn03136_c0: 1-(5'-Phosphoribosyl)-5-amino-4-(N-succinocarboxamide)-imidazole AMP-lyase | SAICAR ⇌ H+ + Fumarate + AICAR | cytosol | 4.3.2.2 | WEEVI_RS00135 | -
rxn00831_c0: Inosine 5'-monophosphate phosphohydrolase | H2O + IMP → Phosphate + Inosine | cytosol | 3.1.3.5, 3.1.3.99 | WEEVI_RS10345 and WEEVI_RS10350 and WEEVI_RS04310 | -
rxn00834_c0: IMP:NAD+ oxidoreductase | H2O + NAD + IMP ⇌ NADH + H+ + XMP | cytosol | 1.1.1.205 | WEEVI_RS07280 | -
rxn00917_c0: Xanthosine-5'-phosphate:L-glutamine amido-ligase (AMP-forming) | H2O + ATP + L-Glutamine + XMP → PPi + AMP + L-Glutamate + 3 H+ + GMP | cytosol | 6.3.5.2 | WEEVI_RS08555 | -
rxn01961_c0: Xanthosine 5'-phosphate phosphohydrolase | H2O + XMP → Phosphate + Xanthosine | cytosol | 3.1.3.5 | WEEVI_RS10345 and WEEVI_RS10350 and WEEVI_RS04310 | -
rxn01649_c0: Xanthosine:orthophosphate ribosyltransferase | Phosphate + Xanthosine ⇌ XAN + Ribose 1-phosphate | cytosol | 2.4.2.-, 2.4.2.1 | WEEVI_RS08720 and WEEVI_RS10115 | -
rxn01544_c0: XMP:pyrophosphate phosphoribosyltransferase | PRPP + XAN → PPi + H+ + XMP | cytosol | 2.4.2.22, 2.4.2.8 | WEEVI_RS07005 | -
rxn01985_c0: Deoxyinosine:orthophosphate ribosyltransferase | Phosphate + Deoxyinosine ⇌ HYXN + deoxyribose-1-phosphate | cytosol | 2.4.2.1, 2.4.2.4 | WEEVI_RS08720 and WEEVI_RS10115 | -
rxn03147_c0: 1-(5-Phosphoribosyl)-5-amino-4-carboxyimidazole:L-aspartate ligase (ADP-forming) | ATP + L-Aspartate + 5'-Phosphoribosyl-4-carboxy-5-aminoimidazole → ADP + Phosphate + H+ + SAICAR | cytosol | 6.3.2.6 | WEEVI_RS08325 | -
rxn00515_c0: ATP:IDP phosphotransferase | ATP + IDP ⇌ ADP + ITP | cytosol | 2.7.4.6 | WEEVI_RS03230 | -
rxn05231_c0: 2'-Deoxyadenosine 5'-diphosphate:oxidized-thioredoxin 2'-oxidoreductase | ADP + trdrd → H2O + dADP + trdox | cytosol | 1.17.4.1 | (WEEVI_RS10380 and WEEVI_RS00940) or (WEEVI_RS10385 and WEEVI_RS00945) | -
rxn01127_c0: ATP:dAMP phosphotransferase | ATP + H+ + dAMP ⇌ ADP + dADP | cytosol | 2.7.4.11, 2.7.4.3 | WEEVI_RS07010 | -
rxn00839_c0: ATP:dADP phosphotransferase | ATP + dADP ⇌ ADP + dATP | cytosol | 2.7.4.6 | WEEVI_RS03230 | -
rxn00303_c0: ATP:GTP 3'-diphosphotransferase | ATP + GTP ⇌ AMP + 2 H+ + Guanosine 5'-triphosphate,3'-diphosphate | cytosol | 2.7.6.5 | WEEVI_RS09065 | -
rxn00065_c0: ATP diphosphate-lyase (cyclizing; 3',5'-cyclic-AMP-forming) | ATP → PPi + H+ + cAMP | cytosol | 4.6.1.1 | WEEVI_RS09810 or WEEVI_RS09810 | -
rxn05233_c0: 2'-Deoxyguanosine 5'-diphosphate:oxidized-thioredoxin 2'-oxidoreductase | GDP + trdrd → H2O + dGDP + trdox | cytosol | 1.17.4.1 | (WEEVI_RS10380 and WEEVI_RS00940) or (WEEVI_RS10385 and WEEVI_RS00945) | -
rxn01509_c0: ATP:(d)GMP phosphotransferase | ATP + H+ + dGMP ⇌ ADP + dGDP | cytosol | 2.7.4.12, 2.7.4.8 | WEEVI_RS01900 | -
rxn01353_c0: ATP:dGDP phosphotransferase | ATP + dGDP ⇌ ADP + dGTP | cytosol | 2.7.4.6 | WEEVI_RS03230 | -
rxn01352_c0: dGTP triphosphohydrolase | H2O + dGTP ⇌ Deoxyguanosine + Triphosphate | cytosol | 3.1.5.1 | WEEVI_RS07395 and WEEVI_RS02545 | -
rxn01444_c0: ATP:deoxyguanosine 5'-phosphotransferase | ATP + Deoxyguanosine ⇌ ADP + H+ + dGMP | cytosol | 2.7.1.113 | WEEVI_RS01740 | -
rxn01445_c0: 2'-Deoxyguanosine 5'-monophosphate phosphohydrolase | H2O + dGMP → Phosphate + Deoxyguanosine | cytosol | 3.1.3.5 | WEEVI_RS10345 and WEEVI_RS04310 and WEEVI_RS10350 | -
rxn01508_c0: ATP:deoxyadenosine 5'-phosphotransferase | ATP + Deoxyadenosine ⇌ ADP + H+ + dAMP | cytosol | 2.7.1.76 | WEEVI_RS01740 | -
rxn01507_c0: 2'-Deoxyadenosine 5'-monophosphate phosphohydrolase | H2O + dAMP → Phosphate + Deoxyadenosine | cytosol | 3.1.3.5 | WEEVI_RS10345 and WEEVI_RS10350 and WEEVI_RS04310 | -